Genome-scale model of Yarrowia lipolytica W29 (Wheeldon-Lab/iyali26_gem): Oxidative phosphorylation
Organism: Yarrowia lipolytica
13 reactions and 73 genes.

1. inorganic diphosphatase (R419), EC 3.6.1.1
   H2O + diphosphate -> H+_p+1 + 2 phosphate  (cytoplasm)
   Genes: YALI1_C16485g [YALI1C16485g] or YALI1_F18105g [YALI1F18105g]
   Rhea 24576, 24577; KEGG R00004; MetaNetX MNXR145285

2. ATP synthase (R171), EC 3.6.3.14, 7.1.2.2
   4 H+_p+1 [cytoplasm] + phosphate [mitochondria] + ADP [mitochondria] -> H2O [mitochondria] + 7 H+_p+1 [mitochondria] + ATP [mitochondria]
   Genes: (atp8 [YALI1M00260g] and atp6 [YALI1M00267g] and atp9 [YALI1M00318g] and YALI1_F04433g [YALI1F04433g] and YALI1_F04110g [YALI1F04110g] and YALI1_D27826g [YALI1D27826g] and YALI1_D15734g [YALI1D15734g] and YALI1_D14639g [YALI1D14639g] and YALI1_B08885g [YALI1B08885g] and YALI1_F07384g [YALI1F07384g] and YALI1_B05364g [YALI1B05364g] and COBRAProtein201 [YALI0D17490g] and YALI1_F26967g [YALI1F26967g] and YALI1_E38131g [YALI1E38131g]) or YALI1_B28025g [YALI1B28025g] or YALI1_B15733g [YALI1B15733g]
   MetaNetX MNXR153058

3. ferrocytochrome-c:hydrogen-peroxide oxidoreductase (R303), EC 1.11.1.5, 1.11.1.-
   2 ferrocytochrome c + hydrogen peroxide + 2 H+_p+1 -> 2 ferricytochrome c + 2 H2O  (mitochondria)
   Genes: YALI1_D11769g [YALI1D11769g] and YALI1_F27211g [YALI1F27211g]
   KEGG R00017; MetaNetX MNXR151653

4. ferrocytochrome-c:oxygen oxidoreductase (R305), EC 1.10.2.2, 3.4.24.64, 7.1.1.8
   2 ferricytochrome c [mitochondria] + H+_p+1 [mitochondria] + ubiquinol-6 [mitochondria] -> 2 ferrocytochrome c [mitochondria] + 1.5 H+_p+1 [cytoplasm] + ubiquinone-6 [mitochondria]
   Genes: cob [YALI1M00390g] and YALI1_A14736g [YALI1A14736g] and YALI1_E40361g [YALI1E40361g] and YALI1_A03322g [YALI1A03322g] and YALI1_F32010g [YALI1F32010g] and YALI1_B02487g [YALI1B02487g] and YALI1_C17100g [YALI1C17100g] and YALI1_F02758g [YALI1F02758g] and YALI1_A17570g [YALI1A17570g] and YALI1_F12013g [YALI1F12013g] and YALI1_D11769g [YALI1D11769g]
   MetaNetX MNXR151780

5. NADH dehydrogenase, cytosolic/mitochondrial (R570), EC 1.6.5.9, 1.6.99.3, 7.1.1.2
   H+_p+1 [cytoplasm] + NADH [cytoplasm] + ubiquinone-6 [mitochondria] -> NAD [cytoplasm] + ubiquinol-6 [mitochondria]
   Genes: YALI1_A21711g [YALI1A21711g] and YALI1_B00908g [YALI1B00908g] and YALI1_B19507g [YALI1B19507g] and YALI1_B26679g [YALI1B26679g] and YALI1_C04281g [YALI1C04281g] and YALI1_D00766g [YALI1D00766g] and YALI1_D06302g [YALI1D06302g] and YALI1_D07089g [YALI1D07089g] and YALI1_D09203g [YALI1D09203g] and YALI1_D18037g [YALI1D18037g] and YALI1_D24109g [YALI1D24109g] and YALI1_D32550g [YALI1D32550g] and YALI1_E27218g [YALI1E27218g] and YALI1_E37603g [YALI1E37603g] and YALI1_F01456g [YALI1F01456g] and YALI1_F03371g [YALI1F03371g] and YALI1_F09003g [YALI1F09003g] and YALI1_F22993g [YALI1F22993g] and COBRAProtein526 [YALI1F24343g] and COBRAProtein528 [YALI1M00056g] and COBRAProtein529 [YALI1M00064g] and COBRAProtein530 [YALI1M00296g] and COBRAProtein531 [YALI1M00335g] and COBRAProtein532 [YALI1M00338r] and COBRAProtein533 [YALI1M00458g] and COBRAProtein534 [YALIfMp29] and YALI1_A21711g [YALI1A21711g] and YALI1_B00908g [YALI1B00908g] and YALI1_B19507g [YALI1B19507g] and YALI1_B26679g [YALI1B26679g] and YALI1_C04281g [YALI1C04281g] and YALI1_D00766g [YALI1D00766g] and YALI1_D06302g [YALI1D06302g] and YALI1_D07089g [YALI1D07089g] and YALI1_D09203g [YALI1D09203g] and YALI1_D18037g [YALI1D18037g] and YALI1_D24109g [YALI1D24109g] and YALI1_D32550g [YALI1D32550g] and YALI1_E06573g [YALI1E06573g] and YALI1_E27218g [YALI1E27218g] and YALI1_E37603g [YALI1E37603g] and YALI1_F01456g [YALI1F01456g] and YALI1_F03371g [YALI1F03371g] and YALI1_F09003g [YALI1F09003g] and YALI1_F22993g [YALI1F22993g] and COBRAProtein526 [YALI1F24343g] and YALI1_F32476g [YALI1F32476g]
   MetaNetX MNXR145757

6. NADH:ubiquinone oxidoreductase (R2063), EC 1.6.5.9, 1.6.99.3, 7.1.1.2
   H+_p+1 [cytoplasm] + NADH [cytoplasm] + ubiquinone-6 [mitochondria] -> NAD [cytoplasm] + ubiquinol-6 [mitochondria]
   Genes: YALI1_A21711g [YALI1A21711g] and YALI1_B00908g [YALI1B00908g] and YALI1_B19507g [YALI1B19507g] and YALI1_B26679g [YALI1B26679g] and YALI1_C04281g [YALI1C04281g] and YALI1_D00766g [YALI1D00766g] and YALI1_D06302g [YALI1D06302g] and YALI1_D07089g [YALI1D07089g] and YALI1_D09203g [YALI1D09203g] and YALI1_D18037g [YALI1D18037g] and YALI1_D24109g [YALI1D24109g] and YALI1_D32550g [YALI1D32550g] and YALI1_E27218g [YALI1E27218g] and YALI1_E37603g [YALI1E37603g] and YALI1_F01456g [YALI1F01456g] and YALI1_F03371g [YALI1F03371g] and YALI1_F09003g [YALI1F09003g] and YALI1_F22993g [YALI1F22993g] and COBRAProtein526 [YALI1F24343g] and COBRAProtein528 [YALI1M00056g] and COBRAProtein529 [YALI1M00064g] and COBRAProtein530 [YALI1M00296g] and COBRAProtein531 [YALI1M00335g] and COBRAProtein532 [YALI1M00338r] and COBRAProtein533 [YALI1M00458g] and COBRAProtein534 [YALIfMp29] and YALI1_A21711g [YALI1A21711g] and YALI1_B00908g [YALI1B00908g] and YALI1_B19507g [YALI1B19507g] and YALI1_B26679g [YALI1B26679g] and YALI1_C04281g [YALI1C04281g] and YALI1_D00766g [YALI1D00766g] and YALI1_D06302g [YALI1D06302g] and YALI1_D07089g [YALI1D07089g] and YALI1_D09203g [YALI1D09203g] and YALI1_D18037g [YALI1D18037g] and YALI1_D24109g [YALI1D24109g] and YALI1_D32550g [YALI1D32550g] and YALI1_E06573g [YALI1E06573g] and YALI1_E27218g [YALI1E27218g] and YALI1_E37603g [YALI1E37603g] and YALI1_F01456g [YALI1F01456g] and YALI1_F03371g [YALI1F03371g] and YALI1_F09003g [YALI1F09003g] and YALI1_F22993g [YALI1F22993g] and COBRAProtein526 [YALI1F24343g] and YALI1_F32476g [YALI1F32476g]
   KEGG R02163; MetaNetX MNXR143480

7. ferrocytochrome-c:oxygen oxidoreductase (R304), EC 1.9.3.1
   4 ferrocytochrome c [mitochondria] + 8 H+_p+1 [mitochondria] + oxygen [mitochondria] -> 4 ferricytochrome c [mitochondria] + 2 H+_p+1 [cytoplasm] + 2 H2O [mitochondria]
   Genes: YALI1_D23237g [YALI1D23237g] and cox2 [YALI1M00325g] and cox3 [YALI1M00277g] and COBRAProtein323 [YALI0F04114g] and YALI1_E23635g [YALI1E23635g] and YALI1_F04455g [YALI1F04455g] and YALI1_E12730g [YALI1E12730g] and YALI1_E19902g [YALI1E19902g] and YALI1_F06236g [YALI1F06236g] and YALI1_E15606g [YALI1E15606g] and YALI1_D11769g [YALI1D11769g] and YALI1_F05089g [YALI1F05089g]
   MetaNetX MNXR151780

8. Ferrocytochrome-c:oxygen oxidoreductase (R2206), EC 7.1.1.9
   4 ferrocytochrome c + oxygen + 4 H+_p+1 -> 4 ferricytochrome c + 2 H2O  (mitochondria)
   Genes: COBRAProtein1048 [YALI1M00131g] and cox1-i7 [YalifMp05] and cox1-i5 [YalifMp06]
   MetaNetX MNXR151780

9. NADH:ubiquinone oxidoreductase (R573), EC 1.6.5.9
   H+_p+1 + NADH + ubiquinone-6 -> NAD + ubiquinol-6  (mitochondria)
   Genes: YALI1_F32476g [YALI1F32476g]
   KEGG R02163; MetaNetX MNXR143480 Closed in the default model.

10. NADH dehydrogenase (complex I) (R1889), EC 1.6.5.3
   9 H+_p+1 [mitochondria] + NADH [mitochondria] + ubiquinone-6 [mitochondria] -> 4 H+_p+1 [cytoplasm] + NAD [mitochondria] + ubiquinol-6 [mitochondria]

11. NADH:ubiquinone oxidoreductase (R2062), EC 1.6.5.9, 1.6.99.3, 7.1.1.2
   H+_p+1 + NADH + ubiquinone-6 -> NAD + ubiquinol-6  (mitochondria)
   Genes: YALI1_A21711g [YALI1A21711g] and YALI1_B00908g [YALI1B00908g] and YALI1_B19507g [YALI1B19507g] and YALI1_B26679g [YALI1B26679g] and YALI1_C04281g [YALI1C04281g] and YALI1_D00766g [YALI1D00766g] and YALI1_D06302g [YALI1D06302g] and YALI1_D07089g [YALI1D07089g] and YALI1_D09203g [YALI1D09203g] and YALI1_D18037g [YALI1D18037g] and YALI1_D24109g [YALI1D24109g] and YALI1_D32550g [YALI1D32550g] and YALI1_E27218g [YALI1E27218g] and YALI1_E37603g [YALI1E37603g] and YALI1_F01456g [YALI1F01456g] and YALI1_F03371g [YALI1F03371g] and YALI1_F09003g [YALI1F09003g] and YALI1_F22993g [YALI1F22993g] and COBRAProtein526 [YALI1F24343g] and COBRAProtein528 [YALI1M00056g] and COBRAProtein529 [YALI1M00064g] and COBRAProtein530 [YALI1M00296g] and COBRAProtein531 [YALI1M00335g] and COBRAProtein532 [YALI1M00338r] and COBRAProtein533 [YALI1M00458g] and COBRAProtein534 [YALIfMp29] and YALI1_A21711g [YALI1A21711g] and YALI1_B00908g [YALI1B00908g] and YALI1_B19507g [YALI1B19507g] and YALI1_B26679g [YALI1B26679g] and YALI1_C04281g [YALI1C04281g] and YALI1_D00766g [YALI1D00766g] and YALI1_D06302g [YALI1D06302g] and YALI1_D07089g [YALI1D07089g] and YALI1_D09203g [YALI1D09203g] and YALI1_D18037g [YALI1D18037g] and YALI1_D24109g [YALI1D24109g] and YALI1_D32550g [YALI1D32550g] and YALI1_E06573g [YALI1E06573g] and YALI1_E27218g [YALI1E27218g] and YALI1_E37603g [YALI1E37603g] and YALI1_F01456g [YALI1F01456g] and YALI1_F03371g [YALI1F03371g] and YALI1_F09003g [YALI1F09003g] and YALI1_F22993g [YALI1F22993g] and COBRAProtein526 [YALI1F24343g] and YALI1_F32476g [YALI1F32476g]
   KEGG R02163; MetaNetX MNXR143480

12. inorganic diphosphatase (R420), EC 3.6.1.1
   H2O + diphosphate -> H+_p+1 + 2 phosphate  (mitochondria)
   Genes: YALI1_C16485g [YALI1C16485g] or YALI1_F18105g [YALI1F18105g]
   Rhea 24576, 24577; KEGG R00004; MetaNetX MNXR145285

13. FAD:ubiquinone oxidoreductase (R1977), EC 1.3.8.6
   ubiquinone-6 + FADH2 -> ubiquinol-6 + FAD  (mitochondria)
   Genes: YALI1_F31153g [YALI1F31153g]